Organism: Mus musculus
Category: Metabolite Pathway / Metabolic
Propagated by homology from SMP0022490

Reactions and transport
1. NADH + Dihydroxyacetone phosphate + Hydrogen Ion => NAD + Glycerol 3-phosphate; catalyst: Glycerol-3-phosphate dehydrogenase [NAD(+)], cytoplasmic (Gpd1)
2. Oleoyl-CoA + Glycerol 3-phosphate => Coenzyme A + LPA(18:1(9Z)/0:0); catalyst: Glycerol-3-phosphate acyltransferase 1, mitochondrial (Gpam)
3. Transport: LPA(18:1(9Z)/0:0) [Mitochondrial Outer Membrane] => LPA(18:1(9Z)/0:0) [Endoplasmic Reticulum Membrane]
4. LPA(18:1(9Z)/0:0) + Stearidonoyl-CoA => Coenzyme A + PA(18:1(9Z)/18:4(6Z,9Z,12Z,15Z)); catalyst: 1-acyl-sn-glycerol-3-phosphate acyltransferase beta (Agpat2)
5. Water + PA(18:1(9Z)/18:4(6Z,9Z,12Z,15Z)) => DG(18:1(9Z)/18:4(6Z,9Z,12Z,15Z)/0:0) + Phosphate; catalyst: Phosphatidate phosphatase LPIN1 (Lpin1)
6. DG(18:1(9Z)/18:4(6Z,9Z,12Z,15Z)/0:0) + Adrenoyl-CoA => Coenzyme A + TG(18:1(9Z)/18:4(6Z,9Z,12Z,15Z)/22:4(7Z,10Z,13Z,16Z)); catalyst: Diacylglycerol O-acyltransferase 1 (Dgat1)

Linked pathways
Glycolysis via Dihydroxyacetone phosphate

Proteins
Diacylglycerol O-acyltransferase 1 (Dgat1, Q9Z2A7); Glycerol-3-phosphate acyltransferase 1, mitochondrial (Gpam, Q61586); Phosphatidate phosphatase LPIN1 (Lpin1, Q91ZP3); 1-acyl-sn-glycerol-3-phosphate acyltransferase beta (Agpat2, Q8K3K7); Glycerol-3-phosphate dehydrogenase [NAD(+)], cytoplasmic (Gpd1, P13707)

Metabolites
Adrenoyl-CoA; Coenzyme A; DG(18:1(9Z)/18:4(6Z,9Z,12Z,15Z)/0:0); Dihydroxyacetone phosphate; Glycerol 3-phosphate; Hydrogen Ion; LPA(18:1(9Z)/0:0); NAD; NADH; Oleoyl-CoA; PA(18:1(9Z)/18:4(6Z,9Z,12Z,15Z)); Phosphate; Stearidonoyl-CoA; TG(18:1(9Z)/18:4(6Z,9Z,12Z,15Z)/22:4(7Z,10Z,13Z,16Z)); Water

Description
A triglyceride (TG, triacylglycerol, TAG, or triacylglyceride) is an ester derived from glycerol and three fatty acids. Triglycerides are the main constituents of body fat in humans and other animals, as well as vegetable fat. They are also present in the blood to enable the bidirectional transference of adipose fat and blood glucose from the liver, and are a major component of human skin oils (Wikipedia). De novo biosynthesis of triglycerides is also known as the phosphatidic acid pathway, and it is mainly associated with the liver and adipose tissue. All membrane-localized enzymes are coloured dark green in the image. First, dihydroxyacetone phosphate (or glycerone phosphate) from glycolysis is used by the cytosolic enzyme glycerol-3-phosphate dehydrogenase [NAD(+)] to synthesize sn-glycerol 3-phosphate. Second, the mitochondrial outer membrane enzyme glycerol-3-phosphate acyltransferase esterifies an acyl-group to the sn-1 position of sn-glycerol 3-phosphate to form 1-acyl-sn-glycerol 3-phosphate (lysophosphatidic acid or LPA). The next three steps are localized to the endoplasmic reticulum membrane. The enzyme 1-acyl-sn-glycerol-3-phosphate acyltransferase converts LPA into phosphatidic acid (1,2-diacyl-sn-glycerol 3-phosphate) by esterifying an acyl-group to the sn-2 position of the glycerol backbone. Next, magnesium-dependent phosphatidate phosphatase catalyzes the conversion of phosphatidic acid into diacylglycerol. Last, the enzyme diacylglycerol O-acyltransferase synthesizes triacylglycerol from diacylglycerol and a fatty acyl-CoA.

References
PMID 8944226, PMID 3027100, PMID 3755721, PMID 3015943, PMID 11792863, PMID 11138012, PMID 16141072

Pathway: De Novo Triacylglycerol Biosynthesis TG(18:1(9Z)/18:4(6Z,9Z,12Z,15Z)/22:4(7Z,10Z,13Z,16Z)) (SMP0066467, PW067477)